Propanoate metabolism in Acinetobacter pittii PHEA 2
Subsystem of EMBL GEMs Acinetobacter pittii PHEA 2, a genome-scale metabolic model of Acinetobacter pittii PHEA 2. It holds 3 reactions and 5 genes.
The model file names no subsystems; reactions are grouped by the subsystem or pathway that their identifiers have in BiGG, VMH, KEGG or MetaCyc, so a group may be only a fragment of its pathway.

reaction | equation | compartment | EC | gene rule | PMID
Acetyl-CoA synthase (propionate) | ATP + CoA + Propionate (n-C3:0) => AMP + Propanoyl-CoA + Diphosphate | cytosol | 6.2.1.17 | YP_004997043.1 | -
Propionyl-CoA carboxylase | ATP + Bicarbonate + Propanoyl-CoA => ADP + H+ + (S)-Methylmalonyl-CoA + Phosphate | cytosol | 6.4.1.3 | YP_004994870.1 and YP_004996740.1 | -
(S)-Methylmalonate semialdehyde:NAD+ oxidoreductase (CoA-propanoylating) | CoA + NAD+ + (S)-Methylmalonate semialdehyde => CO2 + NADH + Propanoyl-CoA | cytosol | 1.2.1.27 | YP_004995532.1 or YP_004997296.1 | -

Genes: YP_004997043.1, YP_004995532.1, YP_004997296.1, YP_004994870.1, YP_004996740.1